One subsystem of Genome-scale model of Yarrowia lipolytica W29 (yhong075-sketch/iyali26_gem), a genome-scale metabolic model of Yarrowia lipolytica: 31 reactions and 34 genes.

reaction | equation | compartment | EC | gene rule | PMID
amidase | H2O + 4-guanidinobutanamide -> ammonium + 4-guanidinobutanoic acid + H+_p+1 | cytoplasm | 3.5.1.4, 6.3.5.7 | (COBRAProtein165 [YALI1E14619g] and YALI1_E41276g [YALI1E41276g] and YALI1_F21875g [YALI1F21875g]) or COBRAProtein168 [YALI1F30703g] | -
allophanate hydrolase | H+_p+1 + H2O + urea-1-carboxylic acid -> 2 ammonium + 2 CO2 | cytoplasm | 3.5.1.54 | YALI1_B19217g [YALI1B19217g] or COBRAProtein153 [YALI1E08620g] or YALI1_E41754g [YALI1E41754g] | -
argininosuccinate lyase | (N(omega)-L-arginino)succinic acid + H+_p+1 <-> fumarate + L-arginine | cytoplasm | 4.3.2.1 | YALI1_D34865g [YALI1D34865g] | -
arginase | H2O + L-arginine -> urea + ornithine | cytoplasm | 3.5.3.1 | COBRAProtein173 [YALI1E08937g] | -
urea carboxylase | ATP + bicarbonate + urea -> phosphate + ADP + urea-1-carboxylic acid | cytoplasm | 6.3.4.6 | YALI1_B19217g [YALI1B19217g] or COBRAProtein153 [YALI1E08620g] or YALI1_E41754g [YALI1E41754g] | -
ornithine carbamoyltransferase | ornithine + carbamoyl phosphate -> H+_p+1 + phosphate + L-citrulline | cytoplasm | 2.1.3.3 | YALI1_D18130g [YALI1D18130g] | -
arginine-specific carbamoyl-phosphate synthase (glutamine-hydrolysing) | H2O + L-glutamine + 2 ATP + bicarbonate + H+_p+1 -> phosphate + L-glutamate + 2 ADP + carbamoyl phosphate | cytoplasm | 6.3.5.5, 3.5.1.2, 6.3.4.16 | YALI1_C33005g [YALI1C33005g] and COBRAProtein182 [YALI1D09420g] | -
glutamate 5-kinase | L-glutamate + ATP -> ADP + L-gamma-glutamyl phosphate + 2 H+_p+1 | cytoplasm | 2.7.2.11 | YALI1_A20176g [YALI1A20176g] | -
glutamate-5-semialdehyde dehydrogenase | 3 H+_p+1 + NADPH + L-gamma-glutamyl phosphate -> phosphate + NADP(+)_C21H28N7O17P3 + L-glutamic 5-semialdehyde | cytoplasm | 1.2.1.41 | COBRAProtein366 [YALI1E35815g] | -
L-glutamate 5-semialdehyde dehydratase | L-glutamic 5-semialdehyde <-> H+_p+1 + H2O + 1-pyrroline-5-carboxylate | cytoplasm | - | - | -
L-hydroxyproline reductase (NADP) | 4 H+_p+1 + NADPH + 1-pyrroline-3-hydroxy-5-carboxylic acid -> NADP(+)_C21H28N7O17P3 + L-proline + H2O | cytoplasm | 1.5.1.2 | YALI1_B18955g [YALI1B18955g] | -
ornithine decarboxylase | H+_p+1 + ornithine -> CO2 + putrescine | cytoplasm | 4.1.1.17 | YALI1_B15015g [YALI1B15015g] | -
pyrroline-5-carboxylate reductase | 2 H+_p+1 + NADPH + 1-pyrroline-5-carboxylate -> NADP(+)_C21H28N7O17P3 + L-proline | cytoplasm | 1.5.1.2 | YALI1_B18955g [YALI1B18955g] | -
L-Glutamate 5-semialdehyde:NAD+ oxidoreductase | H2O + NAD + L-glutamic 5-semialdehyde -> L-glutamate + NADH | cytoplasm | 1.5.1.12, 1.2.1.88 | YALI1_B12993g [YALI1B12993g] | -
argininosuccinate synthase | ATP + L-aspartate + L-citrulline <-> AMP + diphosphate + (N(omega)-L-arginino)succinic acid | cytoplasm | 6.3.4.5 | - | -
ornithine transaminase | 2-oxoglutarate + ornithine -> L-glutamate + L-glutamic 5-semialdehyde + H+_p+1 | cytoplasm | 2.6.1.13 | YALI1_C05908g [YALI1C05908g] | -
Aminobutyraldehyde dehydrogenase | H2O + NAD + 4-aminobutanal -> NADH + gamma-aminobutyrate + H+_p+1 | mitochondria | 1.2.1.3, 1.2.1.-, 1.2.1.19 | YALI1_C04093g [YALI1C04093g] or YALI1_D10197g [YALI1D10197g] or COBRAProtein147 [YALI1E00588g] or YALI1_F06858g [YALI1F06858g] | -
acteylornithine transaminase | L-glutamate + 2-acetamido-5-oxopentanoate + H+_p+1 -> 2-oxoglutarate + N(2)-acetyl-L-ornithine | mitochondria | 2.6.1.11 | COBRAProtein98 [YALI1D29419g] | -
L-erythro-4-hydroxyglutamate:2-oxoglutarate aminotransferase | 2-oxoglutarate + erythro-4-hydroxy-L-glutamic acid -> L-glutamate + 4-hydroxy-2-oxoglutarate + 2 H+_p+1 | mitochondria | 2.6.1.23, 2.6.1.1 | YALI1_B03198g [YALI1B03198g] or YALI1_F36966g [YALI1F36966g] | -
L-1-pyrroline-3-hydroxy-5-carboxylate dehydrogenase | 2 H2O + NAD + 1-pyrroline-3-hydroxy-5-carboxylic acid + H+_p+1 -> NADH + erythro-4-hydroxy-L-glutamic acid | mitochondria | 1.2.1.88 | YALI1_B12993g [YALI1B12993g] | -
L-4-hydroxyglutamate semialdehyde dehydrogenase | H2O + NAD + L-4-hydroxyglutamic semialdehyde <-> NADH + erythro-4-hydroxy-L-glutamic acid | mitochondria | 1.5.1.12, 1.2.1.88 | YALI1_B12993g [YALI1B12993g] | -
ornithine transacetylase | L-glutamate + N(2)-acetyl-L-ornithine + H+_p+1 -> N-acetyl-L-glutamate + ornithine | mitochondria | 2.3.1.35, 2.3.1.1 | COBRAProtein499 [YALI1E16002g] | -
acetylglutamate kinase | ATP + N-acetyl-L-glutamate -> ADP + N-acetyl-L-gamma-glutamyl phosphate | mitochondria | 2.7.2.8 | YALI1_B22853g [YALI1B22853g] | -
N-acetyl-g-glutamyl-phosphate reductase | NADPH + N-acetyl-L-gamma-glutamyl phosphate -> phosphate + NADP(+)_C21H28N7O17P3 + 2-acetamido-5-oxopentanoate | mitochondria | 1.2.1.38 | YALI1_B22853g [YALI1B22853g] | -
N-acteylglutamate synthase | L-glutamate + acetyl-CoA -> CoA + N-acetyl-L-glutamate | mitochondria | 2.3.1.1, 2.3.1.35 | COBRAProtein498 [YALI1B21356g] or COBRAProtein499 [YALI1E16002g] | -
L-erythro-4-hydroxyglutamate:2-oxoglutarate aminotransferase | 2-oxoglutarate + erythro-4-hydroxy-L-glutamic acid -> L-glutamate + 4-hydroxy-2-oxoglutarate + 2 H+_p+1 | cytoplasm | 2.6.1.23, 2.6.1.1 | YALI1_B03198g [YALI1B03198g] or YALI1_F36966g [YALI1F36966g] | -
L-erythro-4-hydroxyglutamate:2-oxoglutarate aminotransferase | 2-oxoglutarate + erythro-4-hydroxy-L-glutamic acid -> L-glutamate + 4-hydroxy-2-oxoglutarate + 2 H+_p+1 | peroxisome | 2.6.1.23, 2.6.1.1 | YALI1_B03198g [YALI1B03198g] or YALI1_F36966g [YALI1F36966g] | -
proline oxidase (NAD) | FAD + L-proline -> 1-pyrroline-5-carboxylate + FADH2 + H+_p+1 | mitochondria | 1.5.99.8, 1.5.5.2 | YALI1_B12966g [YALI1B12966g] | -
spermine synthase | S-adenosylmethioninamine + spermidine -> H+_p+1 + 5'-S-methyl-5'-thioadenosine + spermine | cytoplasm | 2.5.1.16 | YALI1_E05701g [YALI1E05701g] or YALI1_E39295g [YALI1E39295g] | -
4-aminobutanal:NAD+ 1-oxidoreductase; 4-aminobutyraldehyde:NAD+ oxidoreductase | H2O + NAD + 4-Aminobutyraldehyde -> NADH + 4-Aminobutanoate + 2 H+_p+1 | cytoplasm | - | YALI1_B02194g [YALI1B02194g] or YALI1_C04093g [YALI1C04093g] or COBRAProtein147 [YALI1E00588g] or YALI1_F31215g [YALI1F31215g] | -
Agmatine amidinohydrolase | H2O + Agmatine -> urea + putrescine | cytoplasm | 3.5.3.1, 3.5.3.11 | YALI1_E05074g [YALI1E05074g] | -

Subsystem: Arginine and proline metabolism